778 (emmaatlls/git_repository_emma): NAD Metabolism
Organism: an organism or community that the file does not name
4 reactions and 5 genes.
The model file names no subsystems; reactions are grouped by the subsystem or pathway that their identifiers have in BiGG, VMH, KEGG or MetaCyc, so a group may be only a fragment of its pathway.

1. Deamino-NAD+ nucleotidohydrolase (DNADDP), EC 3.6.1.22, 3.6.1.9
   Deamino-NAD+ + H2O → AMP + 2 H+ + Nicotinate D-ribonucleotide  (cytosol)
   Genes: CMBLPF_00239

2. Nicotinate-mononucleotide adenylyltransferase (NADS2), EC 6.3.5.1
   ATP + Deamino-NAD+ + L-Glutamine + H2O → AMP + L-Glutamate + H+ + NAD+ + Diphosphate  (cytosol)
   Genes: CMBLPF_02357 or CMBLPF_03756

3. Purine nucleoside phosphorylase (PNP), EC 2.4.2.1
   Phosphate + N Ribosylnicotinamide ⇌ H+ + Nicotinamide + Alpha-D-Ribose 1-phosphate  (cytosol)
   Genes: CMBLPF_00263

4. NMN synthetase (NMNS), EC 2.4.2.12
   H+ + Nicotinamide + 5-Phospho-alpha-D-ribose 1-diphosphate → NMN + Diphosphate  (cytosol)
   Genes: CMBLPF_00190